One subsystem of AGORA2 Bacillus cereus B4264, a genome-scale metabolic model of Bacillus cereus B4264, version 2.01: 16 reactions and 28 genes.

1. 1-pyrroline-5-carboxylate dehydrogenase, EC 1.5.1.12
   1-Pyrroline-5-carboxylate + 2 H2O + NAD+ -> L-glutamate + H+ + NADH  (cytosol)
   Genes: BCB4264_RS01820

2. ATP:L-glutamate 1-phosphotransferase
   ATP + L-glutamate + H+ <-> ADP + L-Glutamyl 1-phosphate  (cytosol)
   Genes: BCB4264_RS25890 or WP_001036350.1

3. Glutamine Synthetase, EC 6.3.1.2
   ATP + L-glutamate + Ammonium -> ADP + L-glutamine + H+ + phosphate  (cytosol)
   Genes: 405532.5.3660_18.peg

4. L-Glutamine:D-glutamyl-peptide 5-glutamyltransferase
   D-Glutamyl-peptide + L-glutamine <-> 5-L-Glutamyl-D-glutamyl-peptide + Ammonium  (cytosol)
   Genes: BCB4264_RS19990 or WP_000635337.1

5. glutaminase, EC 1.4.1.13, 1.4.7.1, 3.5.1.2, 3.5.1.38, 4.3.3.6, 6.3.4.2, 6.3.5.2, 6.3.5.4, 6.3.5.5
   L-glutamine + H2O -> L-glutamate + Ammonium  (cytosol)
   Genes: 405532.5.3009.peg or 405532.5.435.peg

6. Glutamate Decarboxylase, EC 4.1.1.15
   L-glutamate + H+ -> 4-Aminobutanoate + CO2  (cytosol)
   Genes: WP_000084899.1 or WP_001075299.1 or BCB4264_RS19985

7. 4-aminobutyrate transaminase, EC 2.6.1.19
   4-Aminobutanoate + 2-Oxoglutarate -> L-glutamate + Succinic semialdehyde  (cytosol)
   Genes: BCB4264_RS22385 or BCB4264_RS01895

8. glutamate dehydrogenase (NAD), EC 1.4.1.4
   L-glutamate + H2O + NAD+ -> 2-Oxoglutarate + H+ + NADH + Ammonium  (cytosol)
   Genes: 405532.5.1428_6.peg

9. D-alanine transaminase, EC 2.6.1.21
   2-Oxoglutarate + D-alanine <-> D-Glutamate + Pyruvate  (cytosol)
   Genes: (BCB4264_RS26375 or BCB4264_RS11030) or (WP_000312928.1 or WP_000643834.1)

10. D-Glutamate hydro-lyase (cyclizing)
   D-Glutamate <-> 5-Oxo-D-proline + H2O  (cytosol)
   Genes: BCB4264_RS22420 or WP_000621701.1

11. D-Glutamate(D-aspartate):oxygen oxidoreductase (deaminating)
   D-Glutamate + H2O + O2 -> 2-Oxoglutarate + Hydrogen peroxide + Ammonium  (cytosol)
   Genes: WP_001215264.1

12. glutamate dehydrogenase (NADP), EC 1.4.1.4
   L-glutamate + H2O + NADP+ <-> 2-Oxoglutarate + H+ + NADPH + Ammonium  (cytosol)
   Genes: 405532.5.1428_2.peg

13. L-Glutamate:NADP+ oxidoreductase (transaminating), EC 1.4.1.13
   2 L-glutamate + NADP+ <-> 2-Oxoglutarate + L-glutamine + H+ + NADPH  (cytosol)
   Genes: (BCB4264_RS13635 or BCB4264_RS14175 or BCB4264_RS02690) and unknown gene

14. glutamate synthase (NADH2), EC 1.4.1.13
   2-Oxoglutarate + L-glutamine + H+ + NADH -> 2 L-glutamate + NAD+  (cytosol)
   Genes: 405532.5.465_1.peg

15. glutamate racemase, EC 5.1.1.3
   D-Glutamate <-> L-glutamate  (cytosol)
   Genes: 405532.5.4452.peg or 405532.5.795.peg

16. 1-pyrroline-5-carboxylate dehydrogenase, EC 1.5.1.12
   L-Glutamate 5-semialdehyde + H2O + NAD+ -> L-glutamate + 2 H+ + NADH  (cytosol)
   Genes: BCB4264_RS01820

Genes: BCB4264_RS22385, BCB4264_RS01895, BCB4264_RS26375, BCB4264_RS11030, WP_000312928.1, WP_000643834.1, BCB4264_RS25890, WP_001036350.1, 405532.5.3660_18.peg, WP_000084899.1, WP_001075299.1, BCB4264_RS19985, 405532.5.1428_6.peg, 405532.5.1428_2.peg, BCB4264_RS19990, WP_000635337.1, BCB4264_RS22420, WP_000621701.1, 405532.5.3009.peg, 405532.5.435.peg, WP_001215264.1, BCB4264_RS13635, BCB4264_RS14175, BCB4264_RS02690, 405532.5.4452.peg, 405532.5.795.peg, 405532.5.465_1.peg, BCB4264_RS01820

Subsystem: Glutamate metabolism